155615.5 (emmamglass/PATHGENN): Monoterpenoid biosynthesis
Organism: Fusobacterium nucleatum
3 reactions and 1 gene.
The model file names no subsystems; reactions are grouped by the subsystem or pathway that their identifiers have in BiGG, VMH, KEGG or MetaCyc, so a group may be only a fragment of its pathway.

1. (-)-Limonene,NADPH:oxygen oxidoreductase (6-hydroxylating) (rxn01786_c), EC 1.14.13.48
   Limonene + NADPH + O2 + H+ -> (-)-trans-Carveol + H2O + NADP  (cytosol)
   Genes: ag:AAC25032

2. Carveol Dehydrogenase (rxn19263_c), EC 1.1.1.243
   NADP + (-)-trans-Carveol <-> Carvol + NADPH + H+  (cytosol)
   Genes: ag:AAC25032

3. (-)-Limonene,NADPH:oxygen oxidoreductase (7-hydroxylating) (rxn01788_c), EC 1.14.13.49
   NADPH + O2 + H+ + Limonene -> Perillyl alcohol + H2O + NADP  (cytosol)
   Genes: ag:AAC25032